Pyruvate metabolism in Ligilactobacillus pobuzihii
Subsystem of Lactobacillus pobuzihii strain NBRC 103219 (Tjmoutinho/Lactobacillus), a genome-scale metabolic model of Ligilactobacillus pobuzihii. It holds 9 reactions and 16 genes.
The model file names no subsystems; reactions are grouped by the subsystem or pathway that their identifiers have in BiGG, VMH, KEGG or MetaCyc, so a group may be only a fragment of its pathway.

1. (R)-Lactate:ferricytochrome-c 2-oxidoreductase, EC 1.1.2.4
   2 Cytochrome c3+ + D-Lactate <=> Pyruvate + 2 H+ + 2 Cytochrome c2+  (cytosol)
   Genes: 449659_._4_._peg_._2075 or 449659_._4_._peg_._339

2. Pyruvate:oxygen 2-oxidoreductase (phosphorylating), EC 1.2.3.3
   O2 + Phosphate + Pyruvate + H+ => CO2 + H2O2 + Acetylphosphate  (cytosol)
   Genes: 449659_._4_._peg_._100 or 449659_._4_._peg_._2041

3. ATP:pyruvate,water phosphotransferase, EC 2.7.9.2
   H2O + ATP + Pyruvate => Phosphate + AMP + Phosphoenolpyruvate + 3 H+  (cytosol)
   Genes: 449659_._4_._peg_._1368 or 449659_._4_._peg_._839

4. (R)-Lactate:NAD+ oxidoreductase, EC 1.1.1.28
   NAD + D-Lactate <=> NADH + Pyruvate + H+  (cytosol)
   Genes: (449659_._4_._peg_._2075 or 449659_._4_._peg_._339) or (449659_._4_._peg_._2075 or 449659_._4_._peg_._339)

5. (S)-Lactate:ferricytochrome-c 2-oxidoreductase, EC 1.1.2.3
   2 Cytochrome c3+ + L-Lactate <=> Pyruvate + 2 H+ + 2 Cytochrome c2+  (cytosol)
   Genes: 449659_._4_._peg_._433 or 449659_._4_._peg_._842

6. Acetyl-CoA:formate C-acetyltransferase, EC 2.3.1.54
   Acetyl-CoA + Formate <=> CoA + Pyruvate  (cytosol)
   Genes: (449659_._4_._peg_._1412 or 449659_._4_._peg_._352) or (449659_._4_._peg_._1413 or 449659_._4_._peg_._353)

7. oxaloacetate carboxy-lyase (pyruvate-forming), EC 1.1.1.38, 1.1.1.40, 4.1.1.112
   Oxaloacetate + H+ => CO2 + Pyruvate  (cytosol)
   Genes: 449659_._4_._peg_._232

8. (S)-malate:NAD+ oxidoreductase (decarboxylating), EC 1.1.1.38, 1.1.1.39
   NAD + L-Malate => NADH + CO2 + Pyruvate  (cytosol)
   Genes: 449659_._4_._peg_._297

9. (S)-lactate acetaldehyde-lyase (formate-forming), EC 4.1.2.36
   L-Lactate <=> Formate + Acetaldehyde  (cytosol)
   Genes: 449659_._4_._peg_._1071 or 449659_._4_._peg_._1603